Enterobacter-Hormaechei (paromita98/RECONSTRUCTION-OF-GENOME-SCALE-METABOLIC-MODEL): phosphatidylethanolamine biosynthesis I
Organism: Enterobacter hormaechei
32 reactions and 2 genes.

1. CDP-diacylglycerol:L-serine 3-phosphatidyltransferase (rxn06044_c0), EC 2.7.8.8
   L-Serine + CDP-diacylglycerol → 2 H+ + CMP + ps_BS  (cytosol)
   Genes: NZ_CP035385_1_3528566_3529861
   KEGG R01800; MetaNetX MNXR107178

2. Phsophatidyl-L-serine carboxy-lyase (rxn06090_c0), EC 4.1.1.65
   H+ + ps_BS → CO2 + Phosphatidylethanolamine  (cytosol)
   Genes: NZ_CP035385_1_420565_419603
   KEGG R02055; MetaNetX MNXR107292

3. Phosphatidylserine syntase (n-C12:0) (rxn09205_c0), EC 2.7.8.8
   L-Serine + CDP-1,2-didodecanoylglycerol → 2 H+ + CMP + phosphatidylserine didodecanoyl  (cytosol)
   Genes: NZ_CP035385_1_3528566_3529861

4. Phosphatidylserine decarboxylase (n-C12:0) (rxn09197_c0), EC 4.1.1.65
   2 H+ + phosphatidylserine didodecanoyl → CO2 + phosphatidylethanolamine didodecanoyl  (cytosol)
   Genes: NZ_CP035385_1_420565_419603

5. Phosphatidylserine syntase (n-C14:0) (rxn09206_c0), EC 2.7.8.8
   L-Serine + CDP-1,2-ditetradecanoylglycerol → 2 H+ + CMP + phosphatidylserine ditetradecanoyl  (cytosol)
   Genes: NZ_CP035385_1_3528566_3529861

6. Phosphatidylserine decarboxylase (n-C14:0) (rxn09198_c0), EC 4.1.1.65
   2 H+ + phosphatidylserine ditetradecanoyl → CO2 + phosphatidylethanolamine ditetradecanoyl  (cytosol)
   Genes: NZ_CP035385_1_420565_419603

7. Phosphatidylserine syntase (n-C14:1) (rxn09207_c0), EC 2.7.8.8
   L-Serine + CDP-1,2-ditetradec-7-enoylglycerol → 2 H+ + CMP + phosphatidylserine ditetradec-7-enoyl  (cytosol)
   Genes: NZ_CP035385_1_3528566_3529861

8. Phosphatidylserine decarboxylase (n-C14:1) (rxn09199_c0), EC 4.1.1.65
   2 H+ + phosphatidylserine ditetradec-7-enoyl → CO2 + phosphatidylethanolamine ditetradec-7-enoyl  (cytosol)
   Genes: NZ_CP035385_1_420565_419603

9. Phosphatidylserine syntase (n-C16:0) (rxn09208_c0), EC 2.7.8.8
   L-Serine + CDP-1,2-dihexadecanoylglycerol → 2 H+ + CMP + phosphatidylserine dihexadecanoyl  (cytosol)
   Genes: NZ_CP035385_1_3528566_3529861

10. Phosphatidylserine decarboxylase (n-C16:0) (rxn09200_c0), EC 4.1.1.65
   2 H+ + phosphatidylserine dihexadecanoyl → CO2 + phosphatidylethanolamine dihexadecanoyl  (cytosol)
   Genes: NZ_CP035385_1_420565_419603

11. Phosphatidylserine syntase (n-C16:1) (rxn09209_c0), EC 2.7.8.8
   L-Serine + CDP-1,2-dihexadec-9-enoylglycerol → 2 H+ + CMP + phosphatidylserine dihexadec-9-enoyl  (cytosol)
   Genes: NZ_CP035385_1_3528566_3529861

12. Phosphatidylserine decarboxylase (n-C16:1) (rxn09201_c0), EC 4.1.1.65
   2 H+ + phosphatidylserine dihexadec-9-enoyl → CO2 + phosphatidylethanolamine dihexadec-9enoyl  (cytosol)
   Genes: NZ_CP035385_1_420565_419603

13. Phosphatidylserine syntase (n-C18:0) (rxn09210_c0), EC 2.7.8.8
   L-Serine + CDP-1,2-dioctadecanoylglycerol → 2 H+ + CMP + phosphatidylserine dioctadecanoyl  (cytosol)
   Genes: NZ_CP035385_1_3528566_3529861

14. Phosphatidylserine decarboxylase (n-C18:0) (rxn09202_c0), EC 4.1.1.65
   2 H+ + phosphatidylserine dioctadecanoyl → CO2 + phosphatidylethanolamine dioctadecanoyl  (cytosol)
   Genes: NZ_CP035385_1_420565_419603

15. Phosphatidylserine syntase (n-C18:1) (rxn09211_c0), EC 2.7.8.8
   L-Serine + CDP-1,2-dioctadec-11-enoylglycerol → 2 H+ + CMP + phosphatidylserine dioctadec-11-enoyl  (cytosol)
   Genes: NZ_CP035385_1_3528566_3529861

16. Phosphatidylserine decarboxylase (n-C18:1) (rxn09203_c0), EC 4.1.1.65
   2 H+ + phosphatidylserine dioctadec-11-enoyl → CO2 + phosphatidylethanolamine dioctadec-11-enoyl  (cytosol)
   Genes: NZ_CP035385_1_420565_419603

17. Phosphatidylserine syntase (Ecoli) (rxn10111_c0), EC 2.7.8.8
   L-Serine + CDP-diacylglycerol ⇌ H+ + CMP + phosphatidylserine (Ecoli)  (cytosol)
   Genes: NZ_CP035385_1_3528566_3529861

18. Phosphatidylserine decarboxylase (Ecoli) (rxn10110_c0), EC 4.1.1.65
   H+ + phosphatidylserine (Ecoli) → CO2 + Phosphatidylethanolamine (Ecoli)  (cytosol)
   Genes: NZ_CP035385_1_420565_419603

19. isoheptadecanoyl-CDPdiacylglycerol-serine O-phosphatidyltransferase (rxn10226_c0), EC 2.7.8.8
   L-Serine + CDP-1,2-diisoheptadecanoylglycerol → 2 H+ + CMP + Diisoheptadecanoylphosphatidylserine  (cytosol)
   Genes: NZ_CP035385_1_3528566_3529861

20. isoheptadecanoyl-phosphatidylserine decarboxylase (rxn10232_c0), EC 4.1.1.65
   2 H+ + Diisoheptadecanoylphosphatidylserine ⇌ CO2 + Diisoheptadecanoylphosphatidylethanolamine  (cytosol)
   Genes: NZ_CP035385_1_420565_419603

21. anteisoheptadecanoyl-CDPdiacylglycerol-serine O-phosphatidyltransferase (rxn10227_c0), EC 2.7.8.8
   L-Serine + CDP-1,2-dianteisoheptadecanoylglycerol → 2 H+ + CMP + Dianteisoheptadecanoylphosphatidylserine  (cytosol)
   Genes: NZ_CP035385_1_3528566_3529861

22. anteisoheptadecanoyl-phosphatidylserine decarboxylase (rxn10233_c0), EC 4.1.1.65
   2 H+ + Dianteisoheptadecanoylphosphatidylserine ⇌ CO2 + Dianteisoheptadecanoylphosphatidylethanolamine  (cytosol)
   Genes: NZ_CP035385_1_420565_419603

23. isotetradecanoyl-CDPdiacylglycerol-serine O-phosphatidyltransferase (rxn10228_c0), EC 2.7.8.8
   L-Serine + CDP-1,2-diisotetradecanoylglycerol → 2 H+ + CMP + Diisotetradecanoylphosphatidylserine  (cytosol)
   Genes: NZ_CP035385_1_3528566_3529861

24. isotetradecanoyl-phosphatidylserine decarboxylase (rxn10234_c0), EC 4.1.1.65
   2 H+ + Diisotetradecanoylphosphatidylserine ⇌ CO2 + Diisotetradecanoylphosphatidylethanolamine  (cytosol)
   Genes: NZ_CP035385_1_420565_419603

25. isopentadecanoyl-CDPdiacylglycerol-serine O-phosphatidyltransferase (rxn10229_c0), EC 2.7.8.8
   L-Serine + CDP-1,2-diisopentadecanoylglycerol → 2 H+ + CMP + Diisopentadecanoylphosphatidylserine  (cytosol)
   Genes: NZ_CP035385_1_3528566_3529861

26. isopentadecanoyl-phosphatidylserine decarboxylase (rxn10235_c0), EC 4.1.1.65
   2 H+ + Diisopentadecanoylphosphatidylserine ⇌ CO2 + Diisopentadecanoylphosphatidylethanolamine  (cytosol)
   Genes: NZ_CP035385_1_420565_419603

27. anteisopentadecanoyl-CDPdiacylglycerol-serine O-phosphatidyltransferase (rxn10230_c0), EC 2.7.8.8
   L-Serine + CDP-1,2-dianteisopentadecanoylglycerol → 2 H+ + CMP + Dianteisopentadecanoylphosphatidylserine  (cytosol)
   Genes: NZ_CP035385_1_3528566_3529861

28. anteisopentadecanoyl-phosphatidylserine decarboxylase (rxn10236_c0), EC 4.1.1.65
   2 H+ + Dianteisopentadecanoylphosphatidylserine ⇌ CO2 + Dianteisopentadecanoylphosphatidylethanolamine  (cytosol)
   Genes: NZ_CP035385_1_420565_419603

29. isohexadecanoyl-CDPdiacylglycerol-serine O-phosphatidyltransferase (rxn10231_c0), EC 2.7.8.8
   L-Serine + CDP-1,2-diisohexadecanoylglycerol → 2 H+ + CMP + Diisohexadecanoylphosphatidylserine  (cytosol)
   Genes: NZ_CP035385_1_3528566_3529861

30. isohexadecanoyl-phosphatidylserine decarboxylase (rxn10237_c0), EC 4.1.1.65
   2 H+ + Diisohexadecanoylphosphatidylserine ⇌ CO2 + Diisohexadecanoylphosphatidylethanolamine  (cytosol)
   Genes: NZ_CP035385_1_420565_419603

31. archaetidylserine decarboxylase (rxn10440_c0), EC 4.1.1.65
   H+ + 2,3-O-phytanyl-sn-glycero-1-phosphoserine → CO2 + 2,3-O-phytanyl-sn-glycero-1-phosphoethanolamine  (cytosol)
   Genes: NZ_CP035385_1_420565_419603
   MetaNetX MNXR96051

32. hydroxyarchaetidylserine decarboxylase (rxn10553_c0), EC 4.1.1.65
   H+ + 2-O-(3’-hydroxy)phytanyl-3-O-phytanyl-sn-glycero-l-phosphoserine → CO2 + 2-O-(3’-hydroxy)phytanyl-3-O-phytanyl-sn-glycero-l-phosphoethanolamine  (cytosol)
   Genes: NZ_CP035385_1_420565_419603